Cardiolipin Biosynthesis CL(a-13:0/i-22:0/i-12:0/i-20:0)[rac] (SMP0488450)

Organism: Homo sapiens
Category: Metabolite Pathway / Metabolic

Reactions among these elements
1. Dihydroxyacetone phosphate + NADH => Glycerol 3-phosphate + NAD; catalyst: Glycerol-3-phosphate dehydrogenase [NAD(+)], cytoplasmic (GPD1)
2. Anteisotridecanoyl-CoA + Glycerol 3-phosphate => Coenzyme A + LysoPA(a-13:0/0:0); catalyst: Glycerol-3-phosphate acyltransferase (GPAM)
3. LysoPA(a-13:0/0:0) + Isodocosanoyl-CoA => PA(a-13:0/i-22:0) + Coenzyme A; catalyst: 1-Acyl-sn-glycerol-3-phosphate acyltransferase epsilon (AGPAT5)
4. Cytidine triphosphate + PA(a-13:0/i-22:0) => Pyrophosphate + CDP-DG(a-13:0/i-22:0); catalyst: Phosphatidate cytidylyltransferase 2 (CDS2)
5. CDP-DG(a-13:0/i-22:0) + Glycerol 3-phosphate => PGP(a-13:0/i-22:0) + Cytidine monophosphate; catalyst: CDP-diacylglycerol--glycerol-3-phosphate 3-phosphatidyltransferase, mitochondrial (PGS1)

Proteins
Glycerol-3-phosphate dehydrogenase [NAD(+)], cytoplasmic (GPD1, P21695); 1-Acyl-sn-glycerol-3-phosphate acyltransferase epsilon (AGPAT5, Q9NUQ2); Phosphatidate cytidylyltransferase 2 (CDS2, O95674); CDP-diacylglycerol--glycerol-3-phosphate 3-phosphatidyltransferase, mitochondrial (PGS1, Q32NB8); Phosphatidylglycerophosphatase and protein-tyrosine phosphatase 1 (PTPMT1, Q8WUK0); Cardiolipin synthase (CRLS1, Q9UJA2); Glycerol-3-phosphate acyltransferase

Genes in the diagram
GPAM

Metabolites
Anteisotridecanoyl-CoA; CDP-DG(a-13:0/i-22:0); CDP-DG(i-12:0/i-20:0); Coenzyme A; Cytidine monophosphate; Cytidine triphosphate; Dihydroxyacetone phosphate; Glycerol 3-phosphate; Hydrogen Ion; Isodocosanoyl-CoA; LysoPA(a-13:0/0:0); NAD; NADH; PA(a-13:0/i-22:0); PG(16:0/16:0); PGP(a-13:0/i-22:0); Phosphate; Pyrophosphate; Water

Description
Cardiolipin (CL) is an important component of the inner mitochondrial membrane where it constitutes about 20% of the total lipid composition. It is essential for the optimal function of numerous enzymes that are involved in mitochondrial energy metabolism (Wikipedia). Cardiolipin biosynthesis occurs mainly in the mitochondria, but there also exists an alternative synthesis route for CDP-diacylglycerol that takes place in the endoplasmic reticulum. This second route may supplement this pathway. All membrane-localized enzymes are coloured dark green in the image. First, dihydroxyacetone phosphate (or glycerone phosphate) from glycolysis is used by the cytosolic enzyme glycerol-3-phosphate dehydrogenase [NAD(+)] to synthesize sn-glycerol 3-phosphate. Second, the mitochondrial outer membrane enzyme glycerol-3-phosphate acyltransferase esterifies an acyl-group to the sn-1 position of sn-glycerol 3-phosphate to form 1-acyl-sn-glycerol 3-phosphate (lysophosphatidic acid or LPA). Third, the enzyme 1-acyl-sn-glycerol-3-phosphate acyltransferase converts LPA into phosphatidic acid (PA or 1,2-diacyl-sn-glycerol 3-phosphate) by esterifying an acyl-group to the sn-2 position of the glycerol backbone. PA is then transferred to the inner mitochondrial membrane to continue cardiolipin synthesis. Fourth, magnesium-dependent phosphatidate cytidylyltransferase catalyzes the conversion of PA into CDP-diacylglycerol. Fifth, CDP-diacylglycerol--glycerol-3-phosphate 3-phosphatidyltransferase synthesizes phosphatidylglycerophosphate (PGP). Sixth, phosphatidylglycerophosphatase and protein-tyrosine phosphatase dephosphorylates PGP to form phosphatidylglycerol (PG). Last, cardiolipin synthase catalyzes the synthesis of cardiolipin by transferring a phosphatidyl group from a second CDP-diacylglycerol to PG. It requires a divalent metal cation cofactor.

References
PMID 16678169, PMID 21173190, PMID 22409430, PMID 18238778, PMID 24549054, PMID 7772607, PMID 14702039, PMID 17974005